AGORA2 Enterococcus faecalis M7: Nucleotide sugar metabolism
Organism: Enterococcus faecalis M7
5 reactions and 10 genes.

1. CDP-3,6-dideoxy-D-glucose 2-epimerase
   CDP-3,6-dideoxy-D-glucose <=> CDP-3,6-dideoxy-D-mannose  (cytosol)
   Genes: EFM7_RS14390 or WP_014525051.1

2. Glucose-1-Phosphate Thymidylyltransferase, EC 2.7.7.24
   dTTP + D-Glucose 1-phosphate + H+ => dTDP-glucose(2-) + Diphosphate  (cytosol)
   Genes: EFM7_RS09590 or WP_002364387.1

3. DTDPglucose 4, 6-Dehydratase, EC 4.2.1.46
   dTDP-glucose(2-) => dTDP-4-dehydro-6-deoxy-alpha-D-glucose(2-) + H2O  (cytosol)
   Genes: EFM7_RS09580 or WP_002356894.1

4. ADP:D-ribose-5-phosphate adenylyltransferase
   ADP + H+ + alpha-D-Ribose 5-phosphate <=> ADPribose + phosphate  (cytosol)
   Genes: EFM7_RS09700 or WP_002356917.1

5. ATP:D-ribose-5-phosphate 1-phosphotransferase
   ATP + alpha-D-Ribose 5-phosphate <=> ADP + H+ + D-Ribose 1,5-bisphosphate  (cytosol)
   Genes: EFM7_RS07865 or WP_002356618.1